Path2Models BMID000000141220: Nitrogen metabolism
Organism: Escherichia coli O81 (strain ED1a)
20 reactions and 45 genes.
The model assigns no subsystems; reactions are grouped by the KEGG pathway of their KEGG reaction, so a group may be only a fragment of its pathway. Arrows are two-way because the pipeline did not curate directions.

1. L-Glutamate:ammonia ligase (ADP-forming), EC 6.3.1.2
   H(+) + L-glutamine zwitterion + ADP + phosphate ⇌ NH4(+) + ATP + L-glutamate  (intracellular)
   Genes: ECED1_4571 or ECED1_0511 or MetaCyc_GJCU_4618_MONOMER

2. L-Glutamate:NADP+ oxidoreductase (transaminating), EC 1.4.1.13
   H(+) + 2-oxoglutarate + L-glutamine zwitterion + NADPH ⇌ NADP(+) + 2 L-glutamate  (intracellular)
   Genes: ECED1_3870 or ECED1_3871 or ECED1_0958 or ECED1_1962 or ECED1_0655 or MetaCyc_GJCU_3920_MONOMER or MetaCyc_GJCU_3921_MONOMER

3. L-glutamate:NAD+ oxidoreductase (transaminating), EC 1.4.1.14
   H(+) + NADH(2-) + 2-oxoglutarate + L-glutamine zwitterion ⇌ NAD(+) + 2 L-glutamate  (intracellular)
   Genes: ECED1_3870 or ECED1_3871 or ECED1_0958 or ECED1_1962 or ECED1_0655

4. L-Glutamate:NADP+ oxidoreductase (deaminating), EC 1.4.1.13, 1.4.1.2, 1.4.1.3, 1.4.1.4
   H2O + NADP(+) + L-glutamate ⇌ H(+) + NH4(+) + 2-oxoglutarate + NADPH  (intracellular)
   Genes: ECED1_1962 or ECED1_0958 or ECED1_3870 or ECED1_3871 or MetaCyc_GJCU_1986_MONOMER or MetaCyc_GJCU_3920_MONOMER or MetaCyc_GJCU_3921_MONOMER

5. L-glutamate:NAD+ oxidoreductase (deaminating), EC 1.4.1.2, 1.4.1.3, 1.4.1.4
   H2O + NAD(+) + L-glutamate ⇌ H(+) + NADH(2-) + NH4(+) + 2-oxoglutarate  (intracellular)
   Genes: ECED1_1962 or ECED1_0958 or ECED1_3870 or ECED1_3871

6. NIRBD-RXN.c, EC 1.6.6.-, 1.7.1.4
   5 H(+) + 3 NADH(2-) + nitrite ⇌ NH4(+) + 2 H2O + 3 NAD(+)  (intracellular)
   Genes: ECED1_4029 or ECED1_4030 or ECED1_4798

7. nitrite:NAD+ oxidoreductase, EC 1.17.3.2, 1.7.1.1, 1.7.1.2
   H(+) + NADH(2-) + nitrate ⇌ nitrite + H2O + NAD(+)  (intracellular)
   Genes: ECED1_1374 or ECED1_1375 or ECED1_1376 or ECED1_1377 or ECED1_1618 or ECED1_1619 or ECED1_1620 or ECED1_1621 or ECED1_2668 or ECED1_2671

8. ammonia:NAD+ oxidoreductase, EC 1.7.1.10, 1.7.99.1
   2 H(+) + NADH(2-) + hydroxylamine ⇌ NH4(+) + H2O + NAD(+)  (intracellular)
   Genes: MetaCyc_GJCU_856_MONOMER

9. ammonia:ferricytochrome-c oxidoreductase, EC 1.7.2.2
   6 H(+) + nitrite + 6 ferrocytochrome c ⇌ NH4(+) + 2 H2O + 6 ferricytochrome c  (intracellular)
   Genes: ECED1_4798 or ECED1_4029 or ECED1_4030

10. Nitrite reductase (NAD(P)H), EC 1.7.1.4
   5 H(+) + nitrite + 3 NADPH ⇌ NH4(+) + 2 H2O + 3 NADP(+)  (intracellular)
   Genes: ECED1_4029 or ECED1_4030 or ECED1_4798 or MetaCyc_GJCU_4075_MONOMER or MetaCyc_GJCU_4076_MONOMER

11. nitrite:NADP+ oxidoreductase, EC 1.7.1.1, 1.7.1.2, 1.7.1.3
   H(+) + nitrate + NADPH ⇌ nitrite + H2O + NADP(+)  (intracellular)
   Genes: ECED1_1374 or ECED1_1375 or ECED1_1376 or ECED1_1377 or ECED1_1618 or ECED1_1619 or ECED1_1620 or ECED1_1621 or ECED1_2668 or ECED1_2671

12. nitrous-oxide:NADP+ oxidoreductase, EC 1.7.1.14, 1.7.2.5
   H2O + NADP(+) + dinitrogen oxide ⇌ H(+) + 2 nitric oxide + NADPH  (intracellular)
   Genes: MetaCyc_GJCU_3200_MONOMER

13. nitrite:acceptor oxidoreductase, EC 1.7.99.4
   nitrite + H2O + an oxidized electron acceptor ⇌ nitrate + AH2  (intracellular)
   Genes: ECED1_1374 or ECED1_1375 or ECED1_1376 or ECED1_1377 or ECED1_1618 or ECED1_1619 or ECED1_1620 or ECED1_1621 or ECED1_2668 or ECED1_2671 or MetaCyc_GJCU_1398_MONOMER or MetaCyc_GJCU_1399_MONOMER or MetaCyc_GJCU_1400_MONOMER or MetaCyc_GJCU_1401_MONOMER or MetaCyc_GJCU_1646_MONOMER or MetaCyc_GJCU_1647_MONOMER or MetaCyc_GJCU_1648_MONOMER or MetaCyc_GJCU_1649_MONOMER or MetaCyc_GJCU_2702_MONOMER

14. nitrite:ferredoxin oxidoreductase, EC 1.7.7.2
   nitrite + 2 oxidized ferredoxin + H2O ⇌ 2 reduced ferredoxin + nitrate  (intracellular)
   Genes: ECED1_1374 or ECED1_1375 or ECED1_1376 or ECED1_1377 or ECED1_1618 or ECED1_1619 or ECED1_1620 or ECED1_1621 or ECED1_2668 or ECED1_2671

15. reduced ferredoxin:dinitrogen oxidoreductase (ATP-hydrolysing), EC 1.18.6.1
   8 H(+) + 8 reduced ferredoxin + 16 H2O + 16 ATP + dinitrogen ⇌ 2 NH4(+) + 8 oxidized ferredoxin + 16 ADP + 16 phosphate + H2  (intracellular)
   Genes: ECED1_0666

16. Ammonia:ferredoxin oxidoreductase, EC 1.7.7.1
   7 H(+) + nitrite + 6 reduced ferredoxin ⇌ NH4(+) + 6 oxidized ferredoxin + 2 H2O  (intracellular)
   Genes: ECED1_4029 or ECED1_4030 or ECED1_4798

17. Reduced flavodoxin:dinitrogen oxidoreductase (ATP-hydrolysing), EC 1.19.6.1
   H2O + ATP + 6 a reduced flavodoxin + dinitrogen ⇌ 2 NH4(+) + 6 an oxidized flavodoxin + ADP + phosphate  (intracellular)
   Genes: ECED1_0666

18. Carbon-dioxide:ammonia ligase (ADP-forming,carbamate-phosphorylating), EC 6.3.4.16
   3 H(+) + carbamoyl phosphate(2-) + 2 ADP + phosphate ⇌ CO(2) + NH4(+) + H2O + 2 ATP  (intracellular)
   Genes: ECED1_0352 or ECED1_0540 or ECED1_3334 or ECED1_4522 or ECED1_5104

19. carbonate hydro-lyase (carbon-dioxide-forming), EC 1.6.5.4, 4.2.1.1
   H(+) + bicarbonate ⇌ CO(2) + H2O  (intracellular)
   Genes: ECED1_0130 or MetaCyc_GJCU_135_MONOMER

20. ATP:carbamate phosphotransferase, EC 2.7.2.2, 6.3.4.16
   ATP + carbamate ⇌ carbamoyl phosphate(2-) + ADP  (intracellular)
   Genes: ECED1_0352 or ECED1_0540 or ECED1_3334 or ECED1_4522 or ECED1_5104

Genes: ECED1_3870, ECED1_3871, ECED1_0958, ECED1_1962, ECED1_0655, MetaCyc_GJCU_3920_MONOMER, MetaCyc_GJCU_3921_MONOMER, MetaCyc_GJCU_1986_MONOMER, ECED1_4571, ECED1_0511, MetaCyc_GJCU_4618_MONOMER, ECED1_1374, ECED1_1375, ECED1_1376, ECED1_1377, ECED1_1618, ECED1_1619, ECED1_1620, ECED1_1621, ECED1_2668, ECED1_2671, MetaCyc_GJCU_1398_MONOMER, MetaCyc_GJCU_1399_MONOMER, MetaCyc_GJCU_1400_MONOMER, MetaCyc_GJCU_1401_MONOMER, MetaCyc_GJCU_1646_MONOMER, MetaCyc_GJCU_1647_MONOMER, MetaCyc_GJCU_1648_MONOMER, MetaCyc_GJCU_1649_MONOMER, MetaCyc_GJCU_2702_MONOMER, ECED1_4798, ECED1_4029, ECED1_4030, MetaCyc_GJCU_4075_MONOMER, MetaCyc_GJCU_4076_MONOMER, ECED1_0130, MetaCyc_GJCU_135_MONOMER, ECED1_0352, ECED1_0540, ECED1_3334, ECED1_4522, ECED1_5104, ECED1_0666, MetaCyc_GJCU_3200_MONOMER, MetaCyc_GJCU_856_MONOMER